Fructose and mannose metabolism in Aeromonas caviae Ae398
Subsystem of AGORA 1.03 Aeromonas caviae Ae398, a genome-scale metabolic model of Aeromonas caviae Ae398. It holds 7 reactions and 7 genes.

reaction | equation | compartment | EC | gene rule | PMID
FK: Fucokinase | ATP + L-fucose => ADP + L-Fucose 1-phosphate + H+ | cytosol | 2.7.1.52 | g.3542.peg.1851 | -
M1PD: mannitol-1-phosphate 5-dehydrogenase | D-Mannitol 1-phosphate + NAD+ <=> D-Fructose 6-phosphate + H+ + NADH | cytosol | 1.1.1.17 | g.3542.peg.3431 or g.3542.peg.3431 | -
XYLI2: xylose isomerase | D-glucose <=> D-Fructose | cytosol | 5.3.1.5 | g.3542.peg.3446 | -
HEX7: Hexokinase (D-Fructose:ATP) | ATP + D-Fructose => ADP + D-Fructose 6-phosphate + H+ | cytosol | 2.7.1.1, 2.7.1.4 | g.3542.peg.687 | -
KHK: Ketohexokinase | ATP + D-Fructose => ADP + D-Fructose 1-phosphate + H+ | cytosol | 2.7.1.3 | g.3542.peg.3330 | -
FBA2: D-Fructose 1-Phosphate D-Glyceraldehyde-3-Phosphate-Lyase | D-Fructose 1-phosphate <=> Dihydroxyacetone phosphate + D-Glyceraldehyde | cytosol | 4.1.2.13 | g.3542.peg.2981 | -
TRIOK: Triokinase | ATP + D-Glyceraldehyde => ADP + Glyceraldehyde 3-phosphate + H+ | cytosol | 2.7.1.28 | g.3542.peg.3595 | -

Genes: g.3542.peg.2981, g.3542.peg.1851, g.3542.peg.687, g.3542.peg.3330, g.3542.peg.3431, g.3542.peg.3595, g.3542.peg.3446